A KEGG organism pathway
Organism: Staphylococcus pettenkoferi (Prokaryotes > Bacteria > Bacilli > Staphylococcus)
Projected from a reference pathway through KEGG orthologs, so not all of it need apply to this organism.

[Reaction sequence 1]
(1) beta-D-Glucose 6-phosphate => D-Glucono-1,5-lactone 6-phosphate. beta-D-Glucose 6-phosphate + NADP+ <=> D-Glucono-1,5-lactone 6-phosphate + NADPH + H+ (R02736, EC 1.1.1.363, 1.1.1.49). Catalysed by glucose-6-phosphate 1-dehydrogenase: CEP67_02030. Alternatively: beta-D-Glucose 6-phosphate + NAD+ <=> D-Glucono-1,5-lactone 6-phosphate + NADH + H+ (R10907, EC 1.1.1.363). Catalysed by glucose-6-phosphate 1-dehydrogenase: CEP67_02030.
(2) D-Glucono-1,5-lactone 6-phosphate => 6-Phospho-D-gluconate. D-Glucono-1,5-lactone 6-phosphate + H2O <=> 6-Phospho-D-gluconate (R02035, EC 3.1.1.31). Catalysed by 6-phosphogluconolactonase: CEP67_04030.
(3) 6-Phospho-D-gluconate => D-Ribulose 5-phosphate. 6-Phospho-D-gluconate + NADP+ <=> D-Ribulose 5-phosphate + CO2 + NADPH + H+ (R01528, EC 1.1.1.44). Catalysed by 6-phosphogluconate dehydrogenase: CEP67_02040. Alternatively: 6-Phospho-D-gluconate + NAD+ <=> D-Ribulose 5-phosphate + CO2 + NADH + H+ (R10221, EC 1.1.1.343). Catalysed by 6-phosphogluconate dehydrogenase: CEP67_02040.
(4) D-Ribulose 5-phosphate <=> D-Xylulose 5-phosphate (R01529, EC 5.1.3.1). Catalysed by ribulose-phosphate 3-epimerase: rpe (CEP67_00790).
(5) From the product of step 3: D-Ribulose 5-phosphate <=> D-Ribose 5-phosphate. D-Ribose 5-phosphate <=> D-Ribulose 5-phosphate (R01056, EC 5.3.1.6). Catalysed by ribose 5-phosphate isomerase A: CEP67_05595.
(6) D-Ribose 5-phosphate + D-Xylulose 5-phosphate <=> Sedoheptulose 7-phosphate + D-Glyceraldehyde 3-phosphate. Sedoheptulose 7-phosphate + D-Glyceraldehyde 3-phosphate <=> D-Ribose 5-phosphate + D-Xylulose 5-phosphate (R01641, EC 2.2.1.1). Catalysed by transketolase: tkt (CEP67_01340).
(7) Sedoheptulose 7-phosphate + D-Glyceraldehyde 3-phosphate <=> D-Erythrose 4-phosphate + D-Fructose 6-phosphate (R08575, EC 2.2.1.2). Catalysed by transaldolase: CEP67_03320.
(8) D-Erythrose 4-phosphate + D-Xylulose 5-phosphate <=> D-Fructose 6-phosphate + D-Glyceraldehyde 3-phosphate. D-Fructose 6-phosphate + D-Glyceraldehyde 3-phosphate <=> D-Erythrose 4-phosphate + D-Xylulose 5-phosphate (R01067, EC 2.2.1.1). Catalysed by transketolase: tkt.
(9) D-Fructose 6-phosphate <=> alpha-D-Glucose 6-phosphate. alpha-D-Glucose 6-phosphate <=> D-Fructose 6-phosphate (R13199, EC 5.3.1.9). Catalysed by glucose-6-phosphate isomerase: CEP67_11665.
(10) alpha-D-Glucose 6-phosphate <=> beta-D-Glucose 6-phosphate (R02739, EC 5.3.1.9). Catalysed by glucose-6-phosphate isomerase: CEP67_11665.

[Reaction sequence 2]
(1) alpha-D-Glucose => alpha-D-Glucose 6-phosphate. ATP + alpha-D-Glucose <=> ADP + alpha-D-Glucose 6-phosphate (R01786, EC 2.7.1.2). Catalysed by glucokinase: CEP67_02210.
(2) alpha-D-Glucose 6-phosphate <=> D-Fructose 6-phosphate. Reaction R13199 (CEP67_11665), as in step 9 of reaction sequence 1.
(3) D-Fructose 6-phosphate => D-Fructose 1,6-bisphosphate. ATP + D-Fructose 6-phosphate <=> ADP + D-Fructose 1,6-bisphosphate (R00756, EC 2.7.1.11). Catalysed by 6-phosphofructokinase 1: pfkA (CEP67_02950).
(4) D-Fructose 1,6-bisphosphate <=> Glycerone phosphate + D-Glyceraldehyde 3-phosphate (R01068, EC 4.1.2.13). Catalysed by fructose-bisphosphate aldolase, class I: CEP67_07135.
(5) Glycerone phosphate <=> D-Glyceraldehyde 3-phosphate. D-Glyceraldehyde 3-phosphate <=> Glycerone phosphate (R01015, EC 5.3.1.1). Catalysed by triosephosphate isomerase (TIM): CEP67_11190.
(6) D-Glyceraldehyde 3-phosphate <=> 3-Phospho-D-glyceroyl phosphate. D-Glyceraldehyde 3-phosphate + Orthophosphate + NAD+ <=> 3-Phospho-D-glyceroyl phosphate + NADH + H+ (R01061, EC 1.2.1.12, 1.2.1.59). Catalysed by glyceraldehyde 3-phosphate dehydrogenase (phosphorylating): gap (CEP67_11180); glyceraldehyde-3-phosphate dehydrogenase (NAD(P)+) (phosphorylating): gap (CEP67_02900). Alternatively: D-Glyceraldehyde 3-phosphate + Orthophosphate + NADP+ <=> 3-Phospho-D-glyceroyl phosphate + NADPH + H+ (R01063, EC 1.2.1.59). Catalysed by glyceraldehyde-3-phosphate dehydrogenase (NAD(P)+) (phosphorylating): gap.
(7) 3-Phospho-D-glyceroyl phosphate <=> 3-Phospho-D-glycerate. ATP + 3-Phospho-D-glycerate <=> ADP + 3-Phospho-D-glyceroyl phosphate (R01512, EC 2.7.2.3). Catalysed by phosphoglycerate kinase: pgk (CEP67_11185).
(8) 3-Phospho-D-glycerate <=> 2-Phospho-D-glycerate. 2-Phospho-D-glycerate <=> 3-Phospho-D-glycerate (R01518, EC 5.4.2.11, 5.4.2.12). Catalysed by 2,3-bisphosphoglycerate-dependent phosphoglycerate mutase: gpmA (CEP67_06115); 2,3-bisphosphoglycerate-independent phosphoglycerate mutase: CEP67_11195.
(9) 2-Phospho-D-glycerate <=> Phosphoenolpyruvate. 2-Phospho-D-glycerate <=> Phosphoenolpyruvate + H2O (R00658, EC 4.2.1.11). Catalysed by enolase 1/2/3: CEP67_11200.
(10) Phosphoenolpyruvate => Pyruvate. ATP + Pyruvate <=> ADP + Phosphoenolpyruvate (R00200, EC 2.7.1.40). Catalysed by pyruvate kinase: pyk (CEP67_02945).

[Reaction sequence 3]
(1) Acetyl-CoA + Oxaloacetate <=> Citrate. Citrate + CoA <=> Acetyl-CoA + H2O + Oxaloacetate (R00351, EC 2.3.3.5). Catalysed by 2-methylcitrate synthase: CEP67_02935.
(2) Citrate => Isocitrate. Citrate <=> cis-Aconitate + H2O (R01325, EC 4.2.1.3). Catalysed by aconitate hydratase A / 2-methylisocitrate dehydratase: acnA (CEP67_01385). Then: Isocitrate <=> cis-Aconitate + H2O (R01900, EC 4.2.1.3). Catalysed by aconitate hydratase A / 2-methylisocitrate dehydratase: acnA. Alternatively: Citrate <=> Isocitrate (R01324, EC 4.2.1.3). Catalysed by aconitate hydratase A / 2-methylisocitrate dehydratase: acnA.
(3) Isocitrate => 2-Oxoglutarate. Isocitrate + NADP+ <=> Oxalosuccinate + NADPH + H+ (R01899, EC 1.1.1.42). Catalysed by isocitrate dehydrogenase: CEP67_02930. Then: Oxalosuccinate <=> 2-Oxoglutarate + CO2 (R00268, EC 1.1.1.42). Catalysed by isocitrate dehydrogenase: CEP67_02930. Alternatively: Isocitrate + NADP+ <=> 2-Oxoglutarate + CO2 + NADPH + H+ (R00267, EC 1.1.1.42). Catalysed by isocitrate dehydrogenase: CEP67_02930.
(4) 2-Oxoglutarate + Enzyme N6-(lipoyl)lysine => [Dihydrolipoyllysine-residue succinyltransferase] S-succinyldihydrolipoyllysine. 2-Oxoglutarate + Thiamin diphosphate <=> 3-Carboxy-1-hydroxypropyl-ThPP + CO2 (R00621, EC 1.2.4.2). Catalysed by 2-oxoglutarate dehydrogenase E1 component: CEP67_01655. Then: 3-Carboxy-1-hydroxypropyl-ThPP + Enzyme N6-(lipoyl)lysine <=> [Dihydrolipoyllysine-residue succinyltransferase] S-succinyldihydrolipoyllysine + Thiamin diphosphate (R03316, EC 1.2.4.2). Catalysed by 2-oxoglutarate dehydrogenase E1 component: CEP67_01655. Alternatively: 2-Oxoglutarate + Enzyme N6-(lipoyl)lysine <=> [Dihydrolipoyllysine-residue succinyltransferase] S-succinyldihydrolipoyllysine + CO2 (R01700, EC 1.2.4.2). Catalysed by 2-oxoglutarate dehydrogenase E1 component: CEP67_01655.
(5) [Dihydrolipoyllysine-residue succinyltransferase] S-succinyldihydrolipoyllysine => Succinyl-CoA + Enzyme N6-(dihydrolipoyl)lysine. Succinyl-CoA + Enzyme N6-(dihydrolipoyl)lysine <=> CoA + [Dihydrolipoyllysine-residue succinyltransferase] S-succinyldihydrolipoyllysine (R02570, EC 2.3.1.61). Catalysed by 2-oxoglutarate dehydrogenase E2 component (dihydrolipoamide succinyltransferase): sucB (CEP67_01650).
(6) Enzyme N6-(dihydrolipoyl)lysine => Enzyme N6-(lipoyl)lysine. Enzyme N6-(dihydrolipoyl)lysine + NAD+ <=> Enzyme N6-(lipoyl)lysine + NADH + H+ (R07618, EC 1.8.1.4). Catalysed by dihydrolipoyl dehydrogenase: lpdA (CEP67_00315), lpdA (CEP67_02075).
* Alternative to steps 4-5: 2-Oxoglutarate <=> Succinyl-CoA. 2 Reduced ferredoxin + Succinyl-CoA + CO2 + 2 H+ <=> 2 Oxidized ferredoxin + 2-Oxoglutarate + CoA (R01197, EC 1.2.7.11, 1.2.7.3). Catalysed by 2-oxoglutarate/2-oxoacid ferredoxin oxidoreductase subunit alpha: CEP67_01130; 2-oxoglutarate/2-oxoacid ferredoxin oxidoreductase subunit beta: CEP67_01135.
(7) Succinyl-CoA <=> Succinate. ATP + Succinate + CoA <=> ADP + Orthophosphate + Succinyl-CoA (R00405, EC 6.2.1.5). Catalysed by succinyl-CoA synthetase alpha subunit: CEP67_00930; succinyl-CoA synthetase beta subunit: CEP67_00925.
(8) Succinate <=> Fumarate. Quinone + Succinate <=> Hydroquinone + Fumarate (R02164, EC 1.3.5.1). Catalysed by succinate dehydrogenase flavoprotein subunit: CEP67_00540; succinate dehydrogenase iron-sulfur subunit: CEP67_00545; succinate dehydrogenase cytochrome b subunit: CEP67_00535.
(9) Fumarate <=> (S)-Malate. (S)-Malate <=> Fumarate + H2O (R01082, EC 4.2.1.2). Catalysed by fumarate hydratase, class II: fumC (CEP67_03550).
(10) (S)-Malate => Oxaloacetate. (S)-Malate + NAD+ <=> Oxaloacetate + NADH + H+ (R00342, EC 1.1.1.37). Catalysed by malate dehydrogenase: mdh (CEP67_02605). Alternatively: (S)-Malate + Quinone <=> Oxaloacetate + Hydroquinone (R00361, EC 1.1.5.4). Catalysed by malate dehydrogenase (quinone): mqo (CEP67_05740), mqo (CEP67_07260).

[Reaction sequence 4]
(1) Glycine + Lipoylprotein <=> [Protein]-S8-aminomethyldihydrolipoyllysine + CO2 (R03425, EC 1.4.4.2). Catalysed by glycine cleavage system P protein (glycine dehydrogenase) subunit 1: CEP67_02155; glycine cleavage system P protein (glycine dehydrogenase) subunit 2: CEP67_02150.
(2) [Protein]-S8-aminomethyldihydrolipoyllysine + Tetrahydrofolate <=> Dihydrolipoylprotein + 5,10-Methylenetetrahydrofolate + Ammonia (R04125, EC 2.1.2.10). Catalysed by glycine cleavage system T protein (aminomethyltransferase): gcvT (CEP67_02160).
(3) Dihydrolipoylprotein => Lipoylprotein. Dihydrolipoylprotein + NAD+ <=> Lipoylprotein + NADH + H+ (R03815, EC 1.8.1.4). Catalysed by dihydrolipoyl dehydrogenase: lpdA.
(4) From the substrate of step 2: Glycine + Tetrahydrofolate => Ammonia + 5,10-Methylenetetrahydrofolate. Glycine + Tetrahydrofolate + NAD+ <=> 5,10-Methylenetetrahydrofolate + Ammonia + CO2 + NADH + H+ (R01221, EC 1.4.1.27). Catalysed by glycine cleavage system P protein (glycine dehydrogenase) subunit 1: CEP67_02155; glycine cleavage system P protein (glycine dehydrogenase) subunit 2: CEP67_02150; dihydrolipoyl dehydrogenase: lpdA; glycine cleavage system T protein (aminomethyltransferase): gcvT; glycine cleavage system H protein: gcvH (CEP67_11350).

[Reaction sequence 5]
(1) D-Fructose 6-phosphate <=> D-arabino-Hex-3-ulose 6-phosphate. D-arabino-Hex-3-ulose 6-phosphate <=> D-Fructose 6-phosphate (R05339, EC 5.3.1.27). Catalysed by 6-phospho-3-hexuloisomerase: hxlB (CEP67_09870).
(2) D-arabino-Hex-3-ulose 6-phosphate <=> D-Ribulose 5-phosphate. D-Ribulose 5-phosphate + Formaldehyde <=> D-arabino-Hex-3-ulose 6-phosphate (R05338, EC 4.1.2.43). Catalysed by 3-hexulose-6-phosphate synthase: hxlA (CEP67_09865).
(3) D-Ribulose 5-phosphate <=> D-Ribose 5-phosphate. Reaction R01056 (CEP67_05595), as in step 5 of reaction sequence 1.

[Reaction sequence 6]
(1) L-Serine => O-Acetyl-L-serine. L-Serine + Acetyl-CoA <=> O-Acetyl-L-serine + CoA (R00586, EC 2.3.1.30). Catalysed by serine O-acetyltransferase: cysE (CEP67_09485).
(2) O-Acetyl-L-serine + Hydrogen sulfide => L-Cysteine. O-Acetyl-L-serine + Hydrogen sulfide <=> L-Cysteine + Acetate (R00897, EC 2.5.1.47). Catalysed by cysteine synthase: cysK (CEP67_09325).

[Reaction sequence 7]
(1) Acetyl-CoA <=> Acetyl phosphate. Acetyl-CoA + Orthophosphate <=> CoA + Acetyl phosphate (R00230, EC 2.3.1.8). Catalysed by phosphate acetyltransferase: pta (CEP67_09945).
(2) Acetyl phosphate <=> Acetate. ATP + Acetate <=> ADP + Acetyl phosphate (R00315, EC 2.7.2.1). Catalysed by acetate kinase: CEP67_03015.

[Further reactions]
* Acetyl-CoA => Malonyl-CoA. ATP + Acetyl-CoA + HCO3- <=> ADP + Orthophosphate + Malonyl-CoA (R00742, EC 6.4.1.2). Catalysed by acetyl-CoA carboxylase, biotin carboxylase subunit: accC (CEP67_02110), CEP67_02500; acetyl-CoA carboxylase carboxyl transferase subunit alpha: CEP67_02955; acetyl-CoA carboxylase carboxyl transferase subunit beta: CEP67_02960; acetyl-CoA carboxylase biotin carboxyl carrier protein: accB (CEP67_02115), CEP67_02505.
* Acetoacetyl-CoA <=> Acetyl-CoA. 2 Acetyl-CoA <=> CoA + Acetoacetyl-CoA (R00238, EC 2.3.1.9). Catalysed by acetyl-CoA C-acetyltransferase: CEP67_06615, CEP67_09880.
* Acetyl-CoA <=> Pyruvate. 2 Reduced ferredoxin + Acetyl-CoA + CO2 + 2 H+ <=> 2 Oxidized ferredoxin + Pyruvate + CoA (R01196, EC 1.2.7.11). Catalysed by 2-oxoglutarate/2-oxoacid ferredoxin oxidoreductase subunit alpha: CEP67_01130; 2-oxoglutarate/2-oxoacid ferredoxin oxidoreductase subunit beta: CEP67_01135.
* D-Erythrose 4-phosphate + Glycerone phosphate => Sedoheptulose 1,7-bisphosphate. Sedoheptulose 1,7-bisphosphate <=> Glycerone phosphate + D-Erythrose 4-phosphate (R01829, EC 4.1.2.13). Catalysed by fructose-bisphosphate aldolase, class I: CEP67_07135.
* Hydrogen peroxide => Oxygen. 2 Hydrogen peroxide <=> Oxygen + 2 H2O (R00009, EC 1.11.1.6). Catalysed by catalase: CEP67_08005, CEP67_08855.
* Glycine => L-Serine. 5,10-Methylenetetrahydrofolate + Glycine + H2O <=> Tetrahydrofolate + L-Serine (R00945, EC 2.1.2.1). Catalysed by glycine hydroxymethyltransferase: CEP67_04590.
* (S)-Malate <=> Pyruvate. (S)-Malate + NAD+ <=> Pyruvate + CO2 + NADH + H+ (R00214, EC 1.1.1.38). Catalysed by malate dehydrogenase (oxaloacetate-decarboxylating): CEP67_02965.
* Acetate => Acetyl-CoA. ATP + Acetate + CoA <=> AMP + Diphosphate + Acetyl-CoA (R00235, EC 6.2.1.1). Catalysed by acetyl-CoA synthetase: CEP67_03110, CEP67_07265.
* Formate + Tetrahydrofolate => 10-Formyltetrahydrofolate. Tetrahydrofolate + Formate + ATP <=> ADP + Orthophosphate + 10-Formyltetrahydrofolate (R00943, EC 6.3.4.3). Catalysed by formate--tetrahydrofolate ligase: CEP67_03105.
* 10-Formyltetrahydrofolate => 5,10-Methenyltetrahydrofolate. 5,10-Methenyltetrahydrofolate + H2O <=> 10-Formyltetrahydrofolate + H+ (R01655, EC 3.5.4.9). Catalysed by methylenetetrahydrofolate dehydrogenase (NADP+) / methenyltetrahydrofolate cyclohydrolase: CEP67_00150.
* 5,10-Methenyltetrahydrofolate => 5,10-Methylenetetrahydrofolate. 5,10-Methylenetetrahydrofolate + NADP+ <=> 5,10-Methenyltetrahydrofolate + NADPH (R01220, EC 1.5.1.5). Catalysed by methylenetetrahydrofolate dehydrogenase (NADP+) / methenyltetrahydrofolate cyclohydrolase: CEP67_00150.
* Oxaloacetate => Phosphoenolpyruvate. ATP + Oxaloacetate <=> ADP + Phosphoenolpyruvate + CO2 (R00341, EC 4.1.1.49). Catalysed by phosphoenolpyruvate carboxykinase (ATP): pckA (CEP67_03355).
* D-Ribose 5-phosphate <=> 5-Phospho-alpha-D-ribose 1-diphosphate. ATP + D-Ribose 5-phosphate <=> AMP + 5-Phospho-alpha-D-ribose 1-diphosphate (R01049, EC 2.7.6.1). Catalysed by ribose-phosphate pyrophosphokinase: CEP67_09235.
* (Z)-But-2-ene-1,2,3-tricarboxylate <=> (2S,3R)-3-Hydroxybutane-1,2,3-tricarboxylate. (2S,3R)-3-Hydroxybutane-1,2,3-tricarboxylate <=> (Z)-But-2-ene-1,2,3-tricarboxylate + H2O (R04425, EC 4.2.1.99). Catalysed by aconitate hydratase A / 2-methylisocitrate dehydratase: acnA.
* Pyruvate => Acetyl-CoA. Pyruvate + CoA + NAD+ <=> Acetyl-CoA + CO2 + NADH + H+ (R00209, EC 1.2.1.104). Catalysed by pyruvate dehydrogenase E1 component subunit alpha: pdhA (CEP67_00300); pyruvate dehydrogenase E1 component subunit beta: CEP67_00305; dihydrolipoyl dehydrogenase: lpdA; pyruvate dehydrogenase E2 component (dihydrolipoyllysine-residue acetyltransferase): CEP67_00310.
* 2-Oxoglutarate => Succinyl-CoA. 2-Oxoglutarate + CoA + NAD+ <=> Succinyl-CoA + CO2 + NADH + H+ (R08549, EC 1.2.1.105). Catalysed by 2-oxoglutarate dehydrogenase E1 component: CEP67_01655; dihydrolipoyl dehydrogenase: lpdA; 2-oxoglutarate dehydrogenase E2 component (dihydrolipoamide succinyltransferase): sucB.
* alpha-D-Glucose 6-phosphate <=> beta-D-Fructose 6-phosphate (R02740, EC 5.3.1.9). Catalysed by glucose-6-phosphate isomerase: CEP67_11665.
* L-Serine => Ammonia + Pyruvate. L-Serine <=> Pyruvate + Ammonia (R00220, EC 4.3.1.17, 4.3.1.19). Catalysed by L-serine dehydratase: sdaAB (CEP67_00810), sdaAA (CEP67_00815), CEP67_10825, sdaAA (CEP67_10830); threonine dehydratase: CEP67_04295, CEP67_08385.
* Formate => CO2. Formate + NAD+ <=> H+ + CO2 + NADH (R00519, EC 1.17.1.9). Catalysed by formate dehydrogenase: CEP67_10160; formate dehydrogenase major subunit: CEP67_05440.
* D-Gluconic acid => 6-Phospho-D-gluconate. ATP + D-Gluconic acid <=> ADP + 6-Phospho-D-gluconate (R01737, EC 2.7.1.12). Catalysed by gluconokinase: gntK (CEP67_06310).
* Formamide => Formate + Ammonia. Formamide + H2O <=> Formate + Ammonia (R00524, EC 3.5.1.49). Catalysed by formamidase: CEP67_07395.
* Links beta-D-Glucose and D-Glucono-1,5-lactone. beta-D-Glucose + NAD+ <=> D-Glucono-1,5-lactone + NADH + H+ (R01520, EC 1.1.1.47). Catalysed by glucose 1-dehydrogenase: CEP67_08145.
* Links beta-D-Glucose and D-Glucono-1,5-lactone. beta-D-Glucose + NADP+ <=> D-Glucono-1,5-lactone + NADPH + H+ (R01521, EC 1.1.1.47). Catalysed by glucose 1-dehydrogenase: CEP67_08145.

Name of this pathway: Carbon metabolism - Staphylococcus pettenkoferi
KEGG pathway spet01200
Class: Pathway map

[Modules complete in this genome]
* Cysteine biosynthesis, serine => cysteine (M00021)
* Citrate cycle, first carbon oxidation, oxaloacetate => 2-oxoglutarate (M00010)
* Citrate cycle, second carbon oxidation, 2-oxoglutarate => oxaloacetate (M00011)
* Glycolysis, core module involving three-carbon compounds (M00002)
* Pentose phosphate pathway (Pentose phosphate cycle) (M00004)
* PRPP biosynthesis, ribose-5P => PRPP (M00005)
* Pentose phosphate pathway, oxidative phase, glucose-6P => ribulose-5P (M00006)
* Glycolysis (Embden-Meyerhof pathway), glucose => pyruvate (M00001)
* Pentose phosphate pathway, non-oxidative phase, fructose-6P => ribose-5P (M00007)
* Citrate cycle (TCA cycle, Krebs cycle) (M00009)
* Glycine cleavage system (M00621)
* Phosphate acetyltransferase-acetate kinase pathway, acetyl-CoA => acetate (M00579)
* Pentose phosphate pathway, archaea, fructose-6P => ribose-5P (M00580)
* Pyruvate oxidation, pyruvate => acetyl-CoA (M00307)
